Pathway: Carbapenem biosynthesis - Allobosea sp. 685
KEGG pathway bose00332
Organism: Allobosea sp. 685 (Prokaryotes > Bacteria > Alphaproteobacteria > Allobosea)
Derived from the reference map by orthology, which does not show that the pathway is active here.
Only part of this genome's gene assignments is listed here.
Class: Metabolism > Biosynthesis of other secondary metabolites

## Reactions
L-Glutamate => L-Glutamyl 5-phosphate. ATP + L-Glutamate <=> ADP + L-Glutamyl 5-phosphate (R00239, EC 2.7.2.11). Catalysed by glutamate 5-kinase: proB (RMR04_04825).
